One subsystem of Path2Models BMID000000142149, a genome-scale metabolic model of Helicobacter pylori Aklavik117: 2 reactions and 1 gene.
The model assigns no subsystems; reactions are grouped by the KEGG pathway of their KEGG reaction, so a group may be only a fragment of its pathway. Arrows are two-way because the pipeline did not curate directions.

1. R07859, EC 3.1.1.4
   alpha-linolenate + 1-acylglycerophosphocholine ⇌ a 1,2-diacyl-sn-glycero-3-phosphocholine + H2O  (intracellular)
   Genes: HPAKL117_02500

2. R07860, EC 3.1.1.32
   2-acylglycerophosphocholine + alpha-linolenate ⇌ a 1,2-diacyl-sn-glycero-3-phosphocholine + H2O  (intracellular)
   Genes: HPAKL117_02500

Subsystem: alpha-Linolenic acid metabolism